Biosynthesis of secondary metabolites - Dyella terrae (part 3 of 3)
KEGG pathway dta01110
Organism: Dyella terrae (Prokaryotes > Bacteria > other Gammaproteobacteria > Dyella)
Genes are placed on KEGG's reference pathway by orthology. The organism may not use every step.

Further reactions
sn-Glycerol 3-phosphate <=> 1-Acyl-sn-glycerol 3-phosphate. sn-Glycerol 3-phosphate + Acyl-CoA <=> 1-Acyl-sn-glycerol 3-phosphate + CoA (R00851, EC 2.3.1.15). Catalysed by glycerol-3-phosphate O-acyltransferase: DYST_02820.
D-Ribulose 5-phosphate <=> D-Xylulose 5-phosphate (R01529, EC 5.1.3.1). Catalysed by ribulose-phosphate 3-epimerase: DYST_03652.
2-Polyprenyl-6-methoxyphenol <=> 2-Polyprenyl-6-methoxy-1,4-benzoquinone. 2-Polyprenyl-6-methoxyphenol + Oxygen <=> 2-Polyprenyl-6-methoxy-1,4-benzoquinone + H2O (R08773, EC 1.14.13.-). Catalysed by 2-octaprenyl-6-methoxyphenol hydroxylase: DYST_03915.
2-Polyprenyl-6-methoxy-1,4-benzoquinone <=> 2-Polyprenyl-3-methyl-6-methoxy-1,4-benzoquinone. 2-Polyprenyl-6-methoxy-1,4-benzoquinone + S-Adenosyl-L-methionine <=> 2-Polyprenyl-3-methyl-6-methoxy-1,4-benzoquinone + S-Adenosyl-L-homocysteine (R08774). Catalysed by demethylmenaquinone methyltransferase / 2-methoxy-6-polyprenyl-1,4-benzoquinol methylase: DYST_02822.
2-Polyprenyl-3-methyl-6-methoxy-1,4-benzoquinone <=> 2-Polyprenyl-3-methyl-5-hydroxy-6-methoxy-1,4-benzoquinone. 2-Polyprenyl-3-methyl-6-methoxy-1,4-benzoquinone + Reduced acceptor + Oxygen <=> 2-Polyprenyl-3-methyl-5-hydroxy-6-methoxy-1,4-benzoquinone + Acceptor + H2O (R08775, EC 1.14.13.-). Catalysed by 3-demethoxyubiquinol 3-hydroxylase: DYST_03683.
D-Fructose 6-phosphate <=> D-Fructose 1,6-bisphosphate. ATP + D-Fructose 6-phosphate <=> ADP + D-Fructose 1,6-bisphosphate (R00756, EC 2.7.1.11). Catalysed by ATP-dependent phosphofructokinase / diphosphate-dependent phosphofructokinase: DYST_02416.
D-Fructose 1,6-bisphosphate <=> Glycerone phosphate + D-Glyceraldehyde 3-phosphate (R01068, EC 4.1.2.13). Catalysed by fructose-bisphosphate aldolase, class I: DYST_02156; fructose-bisphosphate aldolase, class I: DYST_01629.
D-Glyceraldehyde 3-phosphate <=> Glycerone phosphate (R01015, EC 5.3.1.1). Catalysed by triosephosphate isomerase (TIM): DYST_00274.
D-Glyceraldehyde 3-phosphate <=> 3-Phospho-D-glyceroyl phosphate. D-Glyceraldehyde 3-phosphate + Orthophosphate + NAD+ <=> 3-Phospho-D-glyceroyl phosphate + NADH + H+ (R01061, EC 1.2.1.12). Catalysed by glyceraldehyde 3-phosphate dehydrogenase (phosphorylating): DYST_02161.
D-Glyceraldehyde 3-phosphate + D-Fructose 6-phosphate <=> D-Erythrose 4-phosphate + D-Xylulose 5-phosphate. D-Fructose 6-phosphate + D-Glyceraldehyde 3-phosphate <=> D-Erythrose 4-phosphate + D-Xylulose 5-phosphate (R01067, EC 2.2.1.1). Catalysed by transketolase: DYST_00303, DYST_02154, DYST_02862.
D-Glyceraldehyde 3-phosphate + Sedoheptulose 7-phosphate <=> D-Xylulose 5-phosphate + D-Ribose 5-phosphate. Sedoheptulose 7-phosphate + D-Glyceraldehyde 3-phosphate <=> D-Ribose 5-phosphate + D-Xylulose 5-phosphate (R01641, EC 2.2.1.1). Catalysed by transketolase: DYST_00303, DYST_02154, DYST_02862.
D-Ribose 5-phosphate <=> 5-Phospho-alpha-D-ribose 1-diphosphate. ATP + D-Ribose 5-phosphate <=> AMP + 5-Phospho-alpha-D-ribose 1-diphosphate (R01049, EC 2.7.6.1). Catalysed by ribose-phosphate pyrophosphokinase: DYST_04396.
D-Ribose 5-phosphate <=> D-Ribulose 5-phosphate (R01056, EC 5.3.1.6). Catalysed by ribose 5-phosphate isomerase A: DYST_03691.
D-Glyceraldehyde 3-phosphate + Sedoheptulose 7-phosphate <=> D-Erythrose 4-phosphate + D-Fructose 6-phosphate. Sedoheptulose 7-phosphate + D-Glyceraldehyde 3-phosphate <=> D-Erythrose 4-phosphate + D-Fructose 6-phosphate (R08575, EC 2.2.1.2). Catalysed by transaldolase: DYST_00300, DYST_02296.
D-Fructose 6-phosphate <=> D-Fructose 1,6-bisphosphate. D-Fructose 1,6-bisphosphate + H2O <=> D-Fructose 6-phosphate + Orthophosphate (R00762, EC 3.1.3.11). Catalysed by fructose-1,6-bisphosphatase I: DYST_03067.
D-Fructose 6-phosphate <=> D-Fructose 1,6-bisphosphate. Diphosphate + D-Fructose 6-phosphate <=> Orthophosphate + D-Fructose 1,6-bisphosphate (R00764, EC 2.7.1.90). Catalysed by ATP-dependent phosphofructokinase / diphosphate-dependent phosphofructokinase: DYST_02416.
2-Oxoadipate <=> Glutaryl-CoA. 2-Oxoadipate + CoA + NAD+ <=> Glutaryl-CoA + CO2 + NADH + H+ (R01933, EC 1.2.1.-). Catalysed by dihydrolipoyl dehydrogenase: DYST_00022, DYST_03635; 2-oxoglutarate dehydrogenase E2 component (dihydrolipoamide succinyltransferase): DYST_00023.
Glutaryl-CoA <=> Crotonoyl-CoA. Glutaryl-CoA + Electron-transferring flavoprotein <=> Crotonoyl-CoA + Reduced electron-transferring flavoprotein + CO2 (R02488, EC 1.3.8.6). Catalysed by glutaryl-CoA dehydrogenase: DYST_01451.
Indole <=> L-Tryptophan. L-Serine + Indole <=> L-Tryptophan + H2O (R00674, EC 4.2.1.20). Catalysed by tryptophan synthase alpha chain: DYST_01205; tryptophan synthase beta chain: DYST_01206.
S-Adenosyl-L-methionine <=> S-Adenosylmethioninamine. S-Adenosyl-L-methionine + H+ <=> S-Adenosylmethioninamine + CO2 (R00178, EC 4.1.1.50). Catalysed by S-adenosylmethionine decarboxylase: DYST_03682.
L-Arginine <=> Urea + L-Ornithine. L-Arginine + H2O <=> L-Ornithine + Urea (R00551, EC 3.5.3.1). Catalysed by arginase: DYST_02184, DYST_02652.
L-Arginine <=> Agmatine. L-Arginine <=> Agmatine + CO2 (R00566, EC 4.1.1.19). Catalysed by arginine decarboxylase: DYST_02782; arginine decarboxylase: DYST_02990.
Agmatine <=> N-Carbamoylputrescine. Agmatine + H2O <=> N-Carbamoylputrescine + Ammonia (R01416, EC 3.5.3.12). Catalysed by agmatine deiminase: DYST_01006.
Isocitrate <=> 2-Oxoglutarate. Isocitrate + NAD+ <=> 2-Oxoglutarate + CO2 + NADH + H+ (R00709, EC 1.1.1.41). Catalysed by isocitrate dehydrogenase (NAD+): DYST_04603.
Isocitrate <=> Oxalosuccinate. Isocitrate + NADP+ <=> Oxalosuccinate + NADPH + H+ (R01899, EC 1.1.1.42). Catalysed by isocitrate dehydrogenase: DYST_03364.
Oxalosuccinate <=> 2-Oxoglutarate. Oxalosuccinate <=> 2-Oxoglutarate + CO2 (R00268, EC 1.1.1.42). Catalysed by isocitrate dehydrogenase: DYST_03364.
(S)-Malate <=> Fumarate. (S)-Malate <=> Fumarate + H2O (R01082, EC 4.2.1.2). Catalysed by fumarate hydratase, class I: DYST_04091; fumarate hydratase, class II: DYST_00039.
D-Glucose 1-phosphate <=> alpha-D-Glucose 6-phosphate (R00959, EC 5.4.2.2). Catalysed by phosphoglucomutase: DYST_00302, DYST_00762; phosphomannomutase / phosphoglucomutase: DYST_02121, DYST_02974.
alpha-D-Glucose 6-phosphate <=> beta-D-Glucose 6-phosphate (R02739, EC 5.3.1.9). Catalysed by glucose-6-phosphate isomerase: DYST_00301, DYST_04621.
beta-D-Glucose 6-phosphate <=> D-Glucono-1,5-lactone 6-phosphate. beta-D-Glucose 6-phosphate + NADP+ <=> D-Glucono-1,5-lactone 6-phosphate + NADPH + H+ (R02736, EC 1.1.1.363, 1.1.1.49). Catalysed by glucose-6-phosphate 1-dehydrogenase: DYST_00298, DYST_03176.
D-Glucono-1,5-lactone 6-phosphate <=> 6-Phospho-D-gluconate. D-Glucono-1,5-lactone 6-phosphate + H2O <=> 6-Phospho-D-gluconate (R02035, EC 3.1.1.31). Catalysed by 6-phosphogluconolactonase: nagB (DYST_03177).
6-Phospho-D-gluconate <=> D-Ribulose 5-phosphate. 6-Phospho-D-gluconate + NADP+ <=> D-Ribulose 5-phosphate + CO2 + NADPH + H+ (R01528, EC 1.1.1.44). Catalysed by 6-phosphogluconate dehydrogenase: DYST_00304, DYST_02809.
6-Phospho-D-gluconate <=> D-Ribulose 5-phosphate. 6-Phospho-D-gluconate + NAD+ <=> D-Ribulose 5-phosphate + CO2 + NADH + H+ (R10221, EC 1.1.1.343). Catalysed by 6-phosphogluconate dehydrogenase: DYST_00304, DYST_02809.
beta-D-Glucose 6-phosphate <=> D-Glucono-1,5-lactone 6-phosphate. beta-D-Glucose 6-phosphate + NAD+ <=> D-Glucono-1,5-lactone 6-phosphate + NADH + H+ (R10907, EC 1.1.1.363). Catalysed by glucose-6-phosphate 1-dehydrogenase: DYST_00298, DYST_03176.
alpha-D-Glucose 6-phosphate <=> beta-D-Fructose 6-phosphate (R02740, EC 5.3.1.9). Catalysed by glucose-6-phosphate isomerase: DYST_00301, DYST_04621.
alpha-D-Glucose 6-phosphate <=> D-Fructose 6-phosphate (R13199, EC 5.3.1.9). Catalysed by glucose-6-phosphate isomerase: DYST_00301, DYST_04621.
D-Glucose 1-phosphate <=> D-Glucose 6-phosphate (R08639, EC 5.4.2.2). Catalysed by phosphoglucomutase: DYST_00302, DYST_00762; phosphomannomutase / phosphoglucomutase: DYST_02121, DYST_02974.
D-Glucose 6-phosphate <=> D-Glucose. ATP + D-Glucose <=> ADP + D-Glucose 6-phosphate (R00299, EC 2.7.1.2). Catalysed by glucokinase: DYST_00561, DYST_02793, DYST_02843, DYST_02853.
D-Gluconic acid <=> 6-Phospho-D-gluconate. ATP + D-Gluconic acid <=> ADP + 6-Phospho-D-gluconate (R01737, EC 2.7.1.12). Catalysed by gluconokinase: DYST_03941.
D-Glucose 6-phosphate <=> D-Fructose 6-phosphate (R00771, EC 5.3.1.9). Catalysed by glucose-6-phosphate isomerase: DYST_00301, DYST_04621.
1D-myo-Inositol 3-phosphate <=> myo-Inositol. 1D-myo-Inositol 3-phosphate + H2O <=> myo-Inositol + Orthophosphate (R01187, EC 3.1.3.25). Catalysed by myo-inositol-1(or 4)-monophosphatase: DYST_04146.
Starch <=> Maltose + Dextrin. Starch <=> Dextrin + Maltose (R02112, EC 3.2.1.1). Catalysed by alpha-amylase: DYST_02495.
Maltodextrin <=> Maltose. Maltodextrin + H2O <=> Maltose (R11262, EC 3.2.1.1). Catalysed by alpha-amylase: DYST_02495.
alpha,alpha-Trehalose <=> D-Glucose. alpha,alpha-Trehalose + H2O <=> 2 D-Glucose (R00010, EC 3.2.1.28). Catalysed by alpha,alpha-trehalase: DYST_03978.
L-Homoserine <=> O-Succinyl-L-homoserine. Succinyl-CoA + L-Homoserine <=> CoA + O-Succinyl-L-homoserine (R01777, EC 2.3.1.46). Catalysed by homoserine O-acetyltransferase/O-succinyltransferase: DYST_02075, DYST_04834.
O-Succinyl-L-homoserine <=> Succinate + L-Cystathionine. O-Succinyl-L-homoserine + L-Cysteine <=> L-Cystathionine + Succinate (R03260, EC 2.5.1.48). Catalysed by cystathionine gamma-synthase: DYST_02074.
Succinate <=> Succinyl-CoA. ATP + Succinate + CoA <=> ADP + Orthophosphate + Succinyl-CoA (R00405, EC 6.2.1.5). Catalysed by succinyl-CoA synthetase alpha subunit: DYST_03987; succinyl-CoA synthetase beta subunit: DYST_03986.
Succinate <=> Fumarate. Quinone + Succinate <=> Hydroquinone + Fumarate (R02164, EC 1.3.5.1). Catalysed by succinate dehydrogenase flavoprotein subunit: DYST_04861; succinate dehydrogenase iron-sulfur subunit: DYST_04862; succinate dehydrogenase cytochrome b subunit: DYST_04859; succinate dehydrogenase membrane anchor subunit: DYST_04860.
Succinate <=> Succinyl-CoA. Succinyl-CoA + Acetate <=> Acetyl-CoA + Succinate (R10343, EC 2.8.3.18). Catalysed by succinyl-CoA:acetate CoA-transferase: DYST_01754.
L-Threonine <=> Glycine. L-Threonine <=> Glycine + Acetaldehyde (R00751, EC 4.1.2.48). Catalysed by threonine aldolase: DYST_02056.
L-Threonine <=> 2-Oxobutanoate. L-Threonine <=> 2-Oxobutanoate + Ammonia (R00996, EC 4.3.1.19). Catalysed by threonine dehydratase: DYST_02899, DYST_02940.
beta-Citronellol <=> (R)-(+)-Citronellal. beta-Citronellol + NAD+ <=> (R)-(+)-Citronellal + NADH + H+ (R10125, EC 1.1.1.-). Catalysed by citronellol/citronellal dehydrogenase: DYST_02411.
Penicillin <=> 6-Aminopenicillanate. Penicillin + H2O <=> Carboxylate + 6-Aminopenicillanate (R02170, EC 3.5.1.11). Catalysed by penicillin G amidase: DYST_04499.
Penicillin <=> Penicilloic acid. Penicillin + H2O <=> Penicilloic acid (R06363, EC 3.5.2.6). Catalysed by beta-lactamase class A: DYST_01886.
Fe-coproporphyrin III <=> Coproporphyrin III. Fe-coproporphyrin III + 2 H+ <=> Coproporphyrin III + Fe2+ (R11329, EC 4.99.1.9). Catalysed by protoporphyrin/coproporphyrin ferrochelatase: DYST_02556.
Aminofructose 6-phosphate <=> Iminoerythrose 4-phosphate. Aminofructose 6-phosphate + D-Ribose 5-phosphate <=> Iminoerythrose 4-phosphate + Sedoheptulose 7-phosphate (R06590, EC 2.2.1.1). Catalysed by transketolase: DYST_00303, DYST_02154, DYST_02862.
AMP <=> ADP. ATP + AMP <=> 2 ADP (R00127, EC 2.7.4.3). Catalysed by adenylate kinase: DYST_02414.
IMP <=> 1-(5'-Phosphoribosyl)-5-formamido-4-imidazolecarboxamide. IMP + H2O <=> 1-(5'-Phosphoribosyl)-5-formamido-4-imidazolecarboxamide (R01127, EC 3.5.4.10). Catalysed by phosphoribosylaminoimidazolecarboxamide formyltransferase / IMP cyclohydrolase: DYST_02483.
IMP <=> Xanthosine 5'-phosphate. IMP + NAD+ + H2O <=> Xanthosine 5'-phosphate + NADH + H+ (R01130, EC 1.1.1.205). Catalysed by IMP dehydrogenase: DYST_00452.
Xanthosine 5'-phosphate <=> Xanthine. Xanthosine 5'-phosphate + Diphosphate <=> Xanthine + 5-Phospho-alpha-D-ribose 1-diphosphate (R02142, EC 2.4.2.8). Catalysed by hypoxanthine phosphoribosyltransferase: DYST_00858.
Xanthosine 5'-phosphate <=> Xanthosine. Xanthosine 5'-phosphate + H2O <=> Xanthosine + Orthophosphate (R02719, EC 3.1.3.5). Catalysed by 5'-nucleotidase: DYST_01467; 5'/3'-nucleotidase: DYST_01025.
L-Asparagine <=> L-Aspartate. L-Asparagine + H2O <=> L-Aspartate + Ammonia (R00485, EC 3.5.1.1). Catalysed by L-asparaginase: DYST_04372; L-asparaginase / beta-aspartyl-peptidase: DYST_02011.
Sulfate <=> Adenylyl sulfate. ATP + Sulfate <=> Diphosphate + Adenylyl sulfate (R00529, EC 2.7.7.4). Catalysed by bifunctional enzyme CysN/CysC: DYST_02109; sulfate adenylyltransferase subunit 2: DYST_02110; sulfate adenylyltransferase: DYST_00031.
L-Asparagine <=> L-Aspartate. ATP + L-Aspartate + L-Glutamine + H2O <=> AMP + Diphosphate + L-Asparagine + L-Glutamate (R00578, EC 6.3.5.4). Catalysed by asparagine synthase (glutamine-hydrolysing): DYST_00373, DYST_00564.
N-Acetylornithine <=> L-Ornithine. N-Acetylornithine + H2O <=> Acetate + L-Ornithine (R00669, EC 3.5.1.16). Catalysed by acetylornithine deacetylase: DYST_01677.
Ethanol <=> Acetaldehyde. Ethanol + NADP+ <=> Acetaldehyde + NADPH + H+ (R00746, EC 1.1.1.2). Catalysed by alcohol/geraniol dehydrogenase (NADP+): DYST_04238; alcohol dehydrogenase (NADP+): DYST_00841.
Ethanol <=> Acetaldehyde. Ethanol + NAD+ <=> Acetaldehyde + NADH + H+ (R00754, EC 1.1.1.1). Catalysed by S-(hydroxymethyl)glutathione dehydrogenase / alcohol dehydrogenase: DYST_01403; alcohol dehydrogenase, propanol-preferring: DYST_04774.
5-Phosphoribosylamine <=> 5-Phospho-alpha-D-ribose 1-diphosphate. 5-Phosphoribosylamine + Diphosphate + L-Glutamate <=> L-Glutamine + 5-Phospho-alpha-D-ribose 1-diphosphate + H2O (R01072, EC 2.4.2.14). Catalysed by amidophosphoribosyltransferase: DYST_01105.
L-Leucine <=> 4-Methyl-2-oxopentanoate. L-Leucine + H2O + NAD+ <=> 4-Methyl-2-oxopentanoate + Ammonia + NADH + H+ (R01088, EC 1.4.1.9). Catalysed by leucine dehydrogenase: DYST_01610.
L-Leucine <=> 4-Methyl-2-oxopentanoate. L-Leucine + 2-Oxoglutarate <=> 4-Methyl-2-oxopentanoate + L-Glutamate (R01090, EC 2.6.1.42). Catalysed by branched-chain amino acid aminotransferase: DYST_02890, DYST_03827.
Butanoyl-CoA <=> Crotonoyl-CoA. Butanoyl-CoA + NAD+ <=> Crotonoyl-CoA + NADH + H+ (R01171, EC 1.3.1.44). Catalysed by enoyl-[acyl-carrier protein] reductase / trans-2-enoyl-CoA reductase (NAD+): DYST_00396.
Butanoyl-CoA <=> Crotonoyl-CoA. Butanoyl-CoA + FAD <=> FADH2 + Crotonoyl-CoA (R01175, EC 1.3.8.7). Catalysed by acyl-CoA dehydrogenase: DYST_04056.
alpha-D-Glucose <=> beta-D-Glucose (R01602, EC 5.1.3.3). Catalysed by aldose 1-epimerase: DYST_00571, DYST_02941.
beta-D-Glucose <=> beta-D-Glucose 6-phosphate. ATP + beta-D-Glucose <=> ADP + beta-D-Glucose 6-phosphate (R01600, EC 2.7.1.2). Catalysed by glucokinase: DYST_00561, DYST_02793, DYST_02843, DYST_02853.
alpha-D-Glucose <=> alpha-D-Glucose 6-phosphate. ATP + alpha-D-Glucose <=> ADP + alpha-D-Glucose 6-phosphate (R01786, EC 2.7.1.2). Catalysed by glucokinase: DYST_00561, DYST_02793, DYST_02843, DYST_02853.
(S)-3-Hydroxybutanoyl-CoA <=> Acetoacetyl-CoA. (S)-3-Hydroxybutanoyl-CoA + NAD+ <=> Acetoacetyl-CoA + NADH + H+ (R01975, EC 1.1.1.35). Catalysed by 3-hydroxyacyl-CoA dehydrogenase / enoyl-CoA hydratase / 3-hydroxybutyryl-CoA epimerase: DYST_00877.
N-Acetylornithine <=> N-Acetyl-L-glutamate 5-semialdehyde. N-Acetylornithine + 2-Oxoglutarate <=> N-Acetyl-L-glutamate 5-semialdehyde + L-Glutamate (R02283, EC 2.6.1.11). Catalysed by acetylornithine/N-succinyldiaminopimelate aminotransferase: DYST_02407.
Prunasin <=> Mandelonitrile. Prunasin + H2O <=> Mandelonitrile + D-Glucose (R02558, EC 3.2.1.21). Catalysed by beta-glucosidase: DYST_00356, DYST_03369, DYST_03401; beta-glucosidase: DYST_02877.
Prunasin <=> Amygdalin. Prunasin + D-Glucose <=> Amygdalin + H2O (R02985, EC 3.2.1.21). Catalysed by beta-glucosidase: DYST_00356, DYST_03369, DYST_03401; beta-glucosidase: DYST_02877.
(S)-3-Hydroxybutanoyl-CoA <=> Crotonoyl-CoA. (S)-3-Hydroxybutanoyl-CoA <=> Crotonoyl-CoA + H2O (R03026, EC 4.2.1.150, 4.2.1.17). Catalysed by short-chain-enoyl-CoA hydratase: DYST_04629; 3-hydroxyacyl-CoA dehydrogenase / enoyl-CoA hydratase / 3-hydroxybutyryl-CoA epimerase: DYST_00877.
(S)-2-Methylbutanoyl-CoA <=> 2-Methylbut-2-enoyl-CoA. (S)-2-Methylbutanoyl-CoA + Acceptor <=> 2-Methylbut-2-enoyl-CoA + Reduced acceptor (R03172, EC 1.3.8.7). Catalysed by acyl-CoA dehydrogenase: DYST_04056.
Links (S)-2-Methylbutanoyl-CoA and CoA. (S)-2-Methylbutanoyl-CoA + Enzyme N6-(dihydrolipoyl)lysine <=> CoA + [Dihydrolipoyllysine-residue (2-methylpropanoyl)transferase] S-(2-methylbutanoyl)dihydrolipoyllysine (R03174, EC 2.3.1.168). Catalysed by 2-oxoisovalerate dehydrogenase E2 component (dihydrolipoyl transacylase): DYST_02177.
5-Phosphoribosylamine <=> 5'-Phosphoribosylglycinamide. ATP + 5-Phosphoribosylamine + Glycine <=> ADP + Orthophosphate + 5'-Phosphoribosylglycinamide (R04144, EC 6.3.4.13). Catalysed by phosphoribosylamine---glycine ligase: DYST_03222.
5'-Phosphoribosylglycinamide <=> 5'-Phosphoribosyl-N-formylglycinamide. 10-Formyltetrahydrofolate + 5'-Phosphoribosylglycinamide <=> Tetrahydrofolate + 5'-Phosphoribosyl-N-formylglycinamide (R04325, EC 2.1.2.2). Catalysed by phosphoribosylglycinamide formyltransferase 1: DYST_04141.
5'-Phosphoribosyl-N-formylglycinamide <=> 2-(Formamido)-N1-(5'-phosphoribosyl)acetamidine. ATP + 5'-Phosphoribosyl-N-formylglycinamide + L-Glutamine + H2O <=> ADP + Orthophosphate + 2-(Formamido)-N1-(5'-phosphoribosyl)acetamidine + L-Glutamate (R04463, EC 6.3.5.3). Catalysed by phosphoribosylformylglycinamidine synthase: DYST_04182.
2-(Formamido)-N1-(5'-phosphoribosyl)acetamidine <=> Aminoimidazole ribotide. ATP + 2-(Formamido)-N1-(5'-phosphoribosyl)acetamidine <=> ADP + Orthophosphate + Aminoimidazole ribotide (R04208, EC 6.3.3.1). Catalysed by phosphoribosylformylglycinamidine cyclo-ligase: DYST_04142.
Aminoimidazole ribotide <=> 5-Carboxyamino-1-(5-phospho-D-ribosyl)imidazole. ATP + Aminoimidazole ribotide + HCO3- <=> ADP + Orthophosphate + 5-Carboxyamino-1-(5-phospho-D-ribosyl)imidazole (R07404, EC 6.3.4.18). Catalysed by 5-(carboxyamino)imidazole ribonucleotide synthase: DYST_01952.
5-Carboxyamino-1-(5-phospho-D-ribosyl)imidazole <=> 1-(5-Phospho-D-ribosyl)-5-amino-4-imidazolecarboxylate (R07405, EC 5.4.99.18). Catalysed by 5-(carboxyamino)imidazole ribonucleotide mutase: DYST_01953.
1-(5-Phospho-D-ribosyl)-5-amino-4-imidazolecarboxylate <=> 1-(5'-Phosphoribosyl)-5-amino-4-(N-succinocarboxamide)-imidazole. ATP + 1-(5-Phospho-D-ribosyl)-5-amino-4-imidazolecarboxylate + L-Aspartate <=> ADP + Orthophosphate + 1-(5'-Phosphoribosyl)-5-amino-4-(N-succinocarboxamide)-imidazole (R04591, EC 6.3.2.6). Catalysed by phosphoribosylaminoimidazole-succinocarboxamide synthase: DYST_03649.
1-(5'-Phosphoribosyl)-5-amino-4-(N-succinocarboxamide)-imidazole <=> 1-(5'-Phosphoribosyl)-5-amino-4-imidazolecarboxamide. 1-(5'-Phosphoribosyl)-5-amino-4-(N-succinocarboxamide)-imidazole <=> Fumarate + 1-(5'-Phosphoribosyl)-5-amino-4-imidazolecarboxamide (R04559, EC 4.3.2.2). Catalysed by adenylosuccinate lyase: DYST_00038.
1-(5'-Phosphoribosyl)-5-amino-4-imidazolecarboxamide <=> 1-(5'-Phosphoribosyl)-5-formamido-4-imidazolecarboxamide. 10-Formyltetrahydrofolate + 1-(5'-Phosphoribosyl)-5-amino-4-imidazolecarboxamide <=> Tetrahydrofolate + 1-(5'-Phosphoribosyl)-5-formamido-4-imidazolecarboxamide (R04560, EC 2.1.2.3). Catalysed by phosphoribosylaminoimidazolecarboxamide formyltransferase / IMP cyclohydrolase: DYST_02483.
5'-Phosphoribosylglycinamide <=> 5'-Phosphoribosyl-N-formylglycinamide. Formate + ATP + 5'-Phosphoribosylglycinamide <=> ADP + Orthophosphate + 5'-Phosphoribosyl-N-formylglycinamide (R06974, EC 6.3.1.21). Catalysed by phosphoribosylglycinamide formyltransferase 2: DYST_04771.
(2S,3S)-3-Hydroxy-2-methylbutanoyl-CoA <=> 2-Methylacetoacetyl-CoA. (2S,3S)-3-Hydroxy-2-methylbutanoyl-CoA + NAD+ <=> 2-Methylacetoacetyl-CoA + NADH + H+ (R04203, EC 1.1.1.35). Catalysed by 3-hydroxyacyl-CoA dehydrogenase / enoyl-CoA hydratase / 3-hydroxybutyryl-CoA epimerase: DYST_00877.
(2S,3S)-3-Hydroxy-2-methylbutanoyl-CoA <=> 2-Methylbut-2-enoyl-CoA. (2S,3S)-3-Hydroxy-2-methylbutanoyl-CoA <=> 2-Methylbut-2-enoyl-CoA + H2O (R04204, EC 4.2.1.17). Catalysed by 3-hydroxyacyl-CoA dehydrogenase / enoyl-CoA hydratase / 3-hydroxybutyryl-CoA epimerase: DYST_00877.
2-Octaprenyl-6-methoxy-1,4-benzoquinone <=> 2-Octaprenyl-3-methyl-6-methoxy-1,4-benzoquinone. 2-Octaprenyl-6-methoxy-1,4-benzoquinone + S-Adenosyl-L-methionine <=> 2-Octaprenyl-3-methyl-6-methoxy-1,4-benzoquinone + S-Adenosyl-L-homocysteine (R04990). Catalysed by demethylmenaquinone methyltransferase / 2-methoxy-6-polyprenyl-1,4-benzoquinol methylase: DYST_02822.
2-Octaprenyl-3-methyl-5-hydroxy-6-methoxy-1,4-benzoquinone <=> Ubiquinone-8. 2-Octaprenyl-3-methyl-5-hydroxy-6-methoxy-1,4-benzoquinone + S-Adenosyl-L-methionine <=> Ubiquinone-8 + S-Adenosyl-L-homocysteine (R05614, EC 2.1.1.64). Catalysed by 2-polyprenyl-6-hydroxyphenyl methylase / 3-demethylubiquinone-9 3-methyltransferase: DYST_01693.
Diplopterol <=> Squalene. Squalene + H2O <=> Diplopterol (R07323, EC 4.2.1.129). Catalysed by squalene-hopene/tetraprenyl-beta-curcumene cyclase: DYST_00503.
Ethanol <=> Acetaldehyde. Ethanol + Ubiquinone <=> Acetaldehyde + Ubiquinol (R09479, EC 1.1.5.5). Catalysed by alcohol dehydrogenase (quinone), cytochrome c subunit: DYST_02787.
UDP-glucose <=> D-Glucose 1-phosphate. UTP + D-Glucose 1-phosphate <=> Diphosphate + UDP-glucose (R00289, EC 2.7.7.9). Catalysed by UTP--glucose-1-phosphate uridylyltransferase: DYST_00121.
D-Fructose <=> D-Fructose 6-phosphate. ATP + D-Fructose <=> ADP + D-Fructose 6-phosphate (R00760, EC 2.7.1.4). Catalysed by fructokinase: DYST_03969.
Sucrose <=> D-Fructose. Sucrose + H2O <=> D-Fructose + D-Glucose (R00801, EC 3.2.1.20). Catalysed by alpha-glucosidase: DYST_02494, treA (DYST_02497).
UDP-glucose <=> alpha,alpha'-Trehalose 6-phosphate. UDP-glucose + alpha-D-Glucose 6-phosphate <=> UDP + alpha,alpha'-Trehalose 6-phosphate (R02737, EC 2.4.1.15). Catalysed by trehalose 6-phosphate synthase: DYST_03999.
alpha,alpha'-Trehalose 6-phosphate <=> alpha,alpha-Trehalose. alpha,alpha'-Trehalose 6-phosphate + H2O <=> alpha,alpha-Trehalose + Orthophosphate (R02778, EC 3.1.3.12). Catalysed by trehalose 6-phosphate phosphatase: DYST_04001.
(S)-3-Methyl-2-oxopentanoic acid + Enzyme N6-(lipoyl)lysine <=> [Dihydrolipoyllysine-residue (2-methylpropanoyl)transferase] S-(2-methylbutanoyl)dihydrolipoyllysine + CO2 (R04225, EC 1.2.4.4). Catalysed by 2-oxoisovalerate dehydrogenase E1 component subunit alpha: DYST_02175; 2-oxoisovalerate dehydrogenase E1 component subunit beta: DYST_02176; 2-oxoisovalerate dehydrogenase E1 component: DYST_01449.
Prephytoene diphosphate <=> all-trans-Phytoene + Diphosphate (R07270, EC 2.5.1.32). Catalysed by 15-cis-phytoene synthase: DYST_01691.
Enzyme N6-(dihydrolipoyl)lysine + NAD+ <=> Enzyme N6-(lipoyl)lysine + NADH + H+ (R07618, EC 1.8.1.4). Catalysed by dihydrolipoyl dehydrogenase: DYST_00022, DYST_03635.

Other genes on the map
DYST_00226: carbon-nitrogen hydrolase [K12251; EC 3.5.1.53]

Modules complete in this genome
Valine/isoleucine biosynthesis, pyruvate => valine / 2-oxobutanoate => isoleucine (M00019)
Shikimate pathway, phosphoenolpyruvate + erythrose-4P => chorismate (M00022)
Tryptophan biosynthesis, chorismate => tryptophan (M00023)
Phenylalanine biosynthesis, chorismate => phenylpyruvate => phenylalanine (M00024)
Riboflavin biosynthesis, plants and bacteria, GTP => riboflavin/FMN/FAD (M00125)
C10-C20 isoprenoid biosynthesis, bacteria (M00364)
Histidine biosynthesis, PRPP => histidine (M00026)
Glyoxylate cycle (M00012)
Pantothenate biosynthesis, valine/L-aspartate => pantothenate (M00119)
Threonine biosynthesis, aspartate => homoserine => threonine (M00018)
Heme biosynthesis, plants and bacteria, glutamate => heme (M00121)
C5 isoprenoid biosynthesis, non-mevalonate pathway (M00096)
Leucine biosynthesis, 2-oxoisovalerate => 2-oxoisocaproate (M00432)
Siroheme biosynthesis, glutamyl-tRNA => siroheme (M00846)
dTDP-L-Rha biosynthesis, Glc-1P => dTDP-L-Rha (M00793)

Related pathways
Glycolysis / Gluconeogenesis; Citrate cycle (TCA cycle); Pentose phosphate pathway; Ascorbate and aldarate metabolism; Ubiquinone and other terpenoid-quinone biosynthesis; Arginine biosynthesis; Purine metabolism; Alanine, aspartate and glutamate metabolism; Glycine, serine and threonine metabolism; Monobactam biosynthesis; Cysteine and methionine metabolism; Valine, leucine and isoleucine degradation; Valine, leucine and isoleucine biosynthesis; Lysine biosynthesis; Penicillin and cephalosporin biosynthesis; Carbapenem biosynthesis; Histidine metabolism; Tryptophan metabolism; Phenylalanine, tyrosine and tryptophan biosynthesis; Novobiocin biosynthesis; Cyanoamino acid metabolism; Starch and sucrose metabolism; Streptomycin biosynthesis; Polyketide sugar unit biosynthesis; Acarbose and validamycin biosynthesis; Glycerophospholipid metabolism; alpha-Linolenic acid metabolism; Glyoxylate and dicarboxylate metabolism; Butanoate metabolism; Riboflavin metabolism; Pantothenate and CoA biosynthesis; Porphyrin metabolism; Terpenoid backbone biosynthesis; Carotenoid biosynthesis; Sesquiterpenoid and triterpenoid biosynthesis; Biosynthesis of various plant secondary metabolites
